oleate beta-oxidation in an organism or community that the file does not name
Subsystem of B_fragilis_NCTC9343 (cumbof/muODE), a genome-scale metabolic model of an organism or community that the file does not name. It holds 33 reactions and 4 genes.

1. Butanoate:CoA ligase (AMP-forming) (rxn00873_c0), EC 6.2.1.2, 6.2.1.3
   ATP + CoA + Butyrate => H+ + AMP + PPi + Butyryl-CoA  (cytosol)
   Genes: NC_003228_3_305 or NC_003228_3_3566 or NC_003228_3_4193 or NC_003228_3_453
   KEGG R01176; MetaNetX MNXR106852

2. Palmitate:CoA ligase (AMP-forming) (rxn00947_c0), EC 6.2.1.2, 6.2.1.3
   ATP + CoA + Palmitate => H+ + AMP + PPi + Palmitoyl-CoA  (cytosol)
   Genes: NC_003228_3_305 or NC_003228_3_3566 or NC_003228_3_4193 or NC_003228_3_453
   KEGG R01280; MetaNetX MNXR99153

3. FACOAL140(ISO) (rxn05247_c0), EC 6.2.1.2, 6.2.1.3
   ATP + CoA + fa1 => AMP + PPi + fa1coa  (cytosol)
   Genes: NC_003228_3_305 or NC_003228_3_3566 or NC_003228_3_4193 or NC_003228_3_453

4. FACOAL150(anteiso) (rxn05248_c0), EC 6.2.1.2, 6.2.1.3
   ATP + CoA + fa4 => AMP + PPi + fa4coa  (cytosol)
   Genes: NC_003228_3_305 or NC_003228_3_3566 or NC_003228_3_4193 or NC_003228_3_453

5. FACOAL150(ISO) (rxn05249_c0), EC 6.2.1.2, 6.2.1.3
   ATP + CoA + fa3 => AMP + PPi + fa3coa  (cytosol)
   Genes: NC_003228_3_305 or NC_003228_3_3566 or NC_003228_3_4193 or NC_003228_3_453

6. FACOAL160(ISO) (rxn05250_c0), EC 6.2.1.2, 6.2.1.3
   ATP + CoA + fa6 => AMP + PPi + fa6coa  (cytosol)
   Genes: NC_003228_3_305 or NC_003228_3_3566 or NC_003228_3_4193 or NC_003228_3_453

7. FACOAL170(anteiso) (rxn05251_c0), EC 6.2.1.2, 6.2.1.3
   ATP + CoA + fa12 => AMP + PPi + fa12coa  (cytosol)
   Genes: NC_003228_3_305 or NC_003228_3_3566 or NC_003228_3_4193 or NC_003228_3_453

8. FACOAL170(ISO) (rxn05252_c0), EC 6.2.1.2, 6.2.1.3
   ATP + CoA + fa11 => AMP + PPi + fa11coa  (cytosol)
   Genes: NC_003228_3_305 or NC_003228_3_3566 or NC_003228_3_4193 or NC_003228_3_453

9. acyl-coenzyme A ligase (rxn05736_c0), EC 6.2.1.2, 6.2.1.3
   ATP + CoA + Myristic acid => H+ + AMP + PPi + Myristoyl-CoA  (cytosol)
   Genes: NC_003228_3_305 or NC_003228_3_3566 or NC_003228_3_4193 or NC_003228_3_453

10. fatty-acid-CoA ligase (decanoate transport via vectoral Co-A coupling) (rxn08448_c0), EC 6.2.1.2, 6.2.1.3
   ATP [cytosol] + CoA [cytosol] + H+ [extracellular space] + Decanoate [extracellular space] => 2 H+ [cytosol] + AMP [cytosol] + PPi [cytosol] + Decanoyl-CoA [cytosol]
   Genes: NC_003228_3_305 or NC_003228_3_3566 or NC_003228_3_4193 or NC_003228_3_453

11. fatty-acid-CoA ligase (dodecanoate transport via vectoral Co-A coupling) (rxn08449_c0), EC 6.2.1.2, 6.2.1.3
   ATP [cytosol] + CoA [cytosol] + H+ [extracellular space] + ddca [extracellular space] => 2 H+ [cytosol] + AMP [cytosol] + PPi [cytosol] + Lauroyl-CoA [cytosol]
   Genes: NC_003228_3_305 or NC_003228_3_3566 or NC_003228_3_4193 or NC_003228_3_453

12. fatty-acid-CoA ligase (tetradecanoate transport via vectoral Co-A coupling) (rxn08450_c0), EC 6.2.1.2, 6.2.1.3
   ATP [cytosol] + CoA [cytosol] + H+ [extracellular space] + Myristic acid [extracellular space] => 2 H+ [cytosol] + AMP [cytosol] + PPi [cytosol] + Myristoyl-CoA [cytosol]
   Genes: NC_003228_3_305 or NC_003228_3_3566 or NC_003228_3_4193 or NC_003228_3_453

13. fatty-acid-CoA ligase (tetradecenoate transport via vectoral Co-A coupling) (rxn08451_c0), EC 6.2.1.2, 6.2.1.3
   ATP [cytosol] + CoA [cytosol] + H+ [extracellular space] + tetradecenoate [extracellular space] => H+ [cytosol] + AMP [cytosol] + PPi [cytosol] + Tetradecenoyl-CoA [cytosol]
   Genes: NC_003228_3_305 or NC_003228_3_3566 or NC_003228_3_4193 or NC_003228_3_453

14. fatty-acid-CoA ligase (hexadecanoate transport via vectoral Co-A coupling) (rxn08452_c0), EC 6.2.1.2, 6.2.1.3
   ATP [cytosol] + CoA [cytosol] + H+ [extracellular space] + Palmitate [extracellular space] => 2 H+ [cytosol] + AMP [cytosol] + PPi [cytosol] + Palmitoyl-CoA [cytosol]
   Genes: NC_003228_3_305 or NC_003228_3_3566 or NC_003228_3_4193 or NC_003228_3_453

15. fatty-acid-CoA ligase (hexadecenoate transport via vectoral Co-A coupling) (rxn08453_c0), EC 6.2.1.2, 6.2.1.3
   ATP [cytosol] + CoA [cytosol] + H+ [extracellular space] + hexadecenoate [extracellular space] => H+ [cytosol] + AMP [cytosol] + PPi [cytosol] + Hexadecenoyl-CoA [cytosol]
   Genes: NC_003228_3_305 or NC_003228_3_3566 or NC_003228_3_4193 or NC_003228_3_453

16. fatty-acid-CoA ligase (octadecanoate transport via vectoral Co-A coupling) (rxn08454_c0), EC 6.2.1.2, 6.2.1.3
   ATP [cytosol] + CoA [cytosol] + H+ [extracellular space] + ocdca [extracellular space] => 2 H+ [cytosol] + AMP [cytosol] + PPi [cytosol] + strcoa [cytosol]
   Genes: NC_003228_3_305 or NC_003228_3_3566 or NC_003228_3_4193 or NC_003228_3_453

17. fatty-acid-CoA ligase (octadecenoate transport via vectoral Co-A coupling) (rxn08455_c0), EC 6.2.1.2, 6.2.1.3
   ATP [cytosol] + CoA [cytosol] + H+ [extracellular space] + octadecenoate [extracellular space] => H+ [cytosol] + AMP [cytosol] + PPi [cytosol] + Octadecenoyl-CoA [cytosol]
   Genes: NC_003228_3_305 or NC_003228_3_3566 or NC_003228_3_4193 or NC_003228_3_453

18. fatty-acid-CoA ligase (hexanoate transport via vectoral Co-A coupling) (rxn08456_c0), EC 6.2.1.2, 6.2.1.3
   ATP [cytosol] + CoA [cytosol] + H+ [extracellular space] + Hexanoate [extracellular space] => 2 H+ [cytosol] + AMP [cytosol] + PPi [cytosol] + Hexanoyl-CoA [cytosol]
   Genes: NC_003228_3_305 or NC_003228_3_3566 or NC_003228_3_4193 or NC_003228_3_453

19. fatty-acid-CoA ligase (octanoate transport via vectoral Co-A coupling) (rxn08457_c0), EC 6.2.1.2, 6.2.1.3
   ATP [cytosol] + CoA [cytosol] + H+ [extracellular space] + octanoate [extracellular space] => 2 H+ [cytosol] + AMP [cytosol] + PPi [cytosol] + Octanoyl-CoA [cytosol]
   Genes: NC_003228_3_305 or NC_003228_3_3566 or NC_003228_3_4193 or NC_003228_3_453

20. octanoyl-CoA ligase (rxn09444_c0), EC 6.2.1.2, 6.2.1.3
   ATP + CoA + octanoate => H+ + AMP + PPi + Octanoyl-CoA  (cytosol)
   Genes: NC_003228_3_305 or NC_003228_3_3566 or NC_003228_3_4193 or NC_003228_3_453
   MetaNetX MNXR99205

21. fatty-acid--CoA ligase (octadecynoate) (rxn09447_c0), EC 6.2.1.2, 6.2.1.3
   ATP + CoA + octadecynoate => AMP + PPi + Octadecynoyl-CoA  (cytosol)
   Genes: NC_003228_3_305 or NC_003228_3_3566 or NC_003228_3_4193 or NC_003228_3_453

22. acyl-coenzyme A ligase (rxn09449_c0), EC 6.2.1.2, 6.2.1.3
   ATP + CoA + ocdca => H+ + AMP + PPi + strcoa  (cytosol)
   Genes: NC_003228_3_305 or NC_003228_3_3566 or NC_003228_3_4193 or NC_003228_3_453
   MetaNetX MNXR99164

23. acyl-coenzyme A ligase (rxn09452_c0), EC 6.2.1.2, 6.2.1.3
   ATP + CoA + ddca => H+ + AMP + PPi + Lauroyl-CoA  (cytosol)
   Genes: NC_003228_3_305 or NC_003228_3_3566 or NC_003228_3_4193 or NC_003228_3_453
   MetaNetX MNXR120051

24. fatty-acid--CoA ligase (decanoate), peroxisomal (rxn09453_c0), EC 6.2.1.2, 6.2.1.3
   ATP + CoA + Decanoate => H+ + AMP + PPi + Decanoyl-CoA  (cytosol)
   Genes: NC_003228_3_305 or NC_003228_3_3566 or NC_003228_3_4193 or NC_003228_3_453
   MetaNetX MNXR118203

25. fatty-acid--CoA ligase (Iso-C16:1) (rxn10019_c0), EC 6.2.1.2, 6.2.1.3
   ATP + CoA + Fatty acid (Iso-C16:1) <=> H+ + AMP + PPi + Iso-C16:1 CoA  (cytosol)
   Genes: NC_003228_3_305 or NC_003228_3_3566 or NC_003228_3_4193 or NC_003228_3_453

26. fatty-acid--CoA ligase (anteiso-C17:1) (rxn10020_c0), EC 6.2.1.2, 6.2.1.3
   ATP + CoA + Fatty acid (Anteiso-C17:1) <=> H+ + AMP + PPi + Anteiso-C17:1 CoA  (cytosol)
   Genes: NC_003228_3_305 or NC_003228_3_3566 or NC_003228_3_4193 or NC_003228_3_453

27. fatty-acid--CoA ligase (Iso-C17:1) (rxn10021_c0), EC 6.2.1.2, 6.2.1.3
   ATP + CoA + Fatty acid (Iso-C17:1) <=> H+ + AMP + PPi + Iso-C17:1 CoA  (cytosol)
   Genes: NC_003228_3_305 or NC_003228_3_3566 or NC_003228_3_4193 or NC_003228_3_453

28. fatty-acid--CoA ligase (Iso-C14:0) (rxn10404_c0), EC 6.2.1.2, 6.2.1.3
   ATP + CoA + fa1 => AMP + PPi + Iso-C14:0 CoA  (cytosol)
   Genes: NC_003228_3_305 or NC_003228_3_3566 or NC_003228_3_4193 or NC_003228_3_453

29. fatty-acid--CoA ligase (anteiso-C15:0) (rxn10405_c0), EC 6.2.1.2, 6.2.1.3
   ATP + CoA + fa4 => AMP + PPi + Anteiso-C15:0 CoA  (cytosol)
   Genes: NC_003228_3_305 or NC_003228_3_3566 or NC_003228_3_4193 or NC_003228_3_453

30. fatty-acid--CoA ligase (Iso-C15:0) (rxn10406_c0), EC 6.2.1.2, 6.2.1.3
   ATP + CoA + fa3 => AMP + PPi + Iso-C15:0 CoA  (cytosol)
   Genes: NC_003228_3_305 or NC_003228_3_3566 or NC_003228_3_4193 or NC_003228_3_453

31. fatty-acid--CoA ligase (Iso-C16:0) (rxn10407_c0), EC 6.2.1.2, 6.2.1.3
   ATP + CoA + fa6 => AMP + PPi + Iso-C16:0 CoA  (cytosol)
   Genes: NC_003228_3_305 or NC_003228_3_3566 or NC_003228_3_4193 or NC_003228_3_453

32. fatty-acid--CoA ligase (Iso-C17:0) (rxn10409_c0), EC 6.2.1.2, 6.2.1.3
   ATP + CoA + fa11 => AMP + PPi + Iso-C17:0 CoA  (cytosol)
   Genes: NC_003228_3_305 or NC_003228_3_3566 or NC_003228_3_4193 or NC_003228_3_453

33. acyl coa transferase (c18:1(c9)) (rxn12282_c0), EC 6.2.1.2, 6.2.1.3
   ATP + CoA + Oleate => H+ + AMP + PPi + cis-octadec-9-enoyl-coa  (cytosol)
   Genes: NC_003228_3_305 or NC_003228_3_3566 or NC_003228_3_4193 or NC_003228_3_453
   MetaNetX MNXR122919

Genes: NC_003228_3_305, NC_003228_3_3566, NC_003228_3_4193, NC_003228_3_453